One subsystem of Community_model_SEED_model (cshenry/fba_tools), a genome-scale metabolic model of an organism or community that the file does not name: 61 reactions and 87 genes.
The model file names no subsystems; reactions are grouped by the subsystem or pathway that their identifiers have in BiGG, VMH, KEGG or MetaCyc, so a group may be only a fragment of its pathway.

1. Butyryl acyl carrier protein malonyl CoA C acyltransferasedecarboxylating oxoacyl and enoyl reducing and thioester hydrolysing c1, EC 1.3.1.10
   NADPH + 2 H+ + But-2-enoyl-[acyl-carrier protein] → NADP + Butyryl-ACP  (cytosol_1)
   Genes: CCESR16_IDBA.bin.002.genome.CDS.324

2. butyryl acyl carrier protein malonyl acyl carrier protein C acyltransferase decarboxylating c1, EC 2.3.1.179, 2.3.1.180, 2.3.1.41
   Butyryl-ACP + Malonyl-acyl-carrierprotein- → CO2 + 3-Oxohexanoyl-[acp] + ACP  (cytosol_1)
   Genes: ((CCESR16_IDBA.bin.002.genome.CDS.1220 or CCESR16_IDBA.bin.002.genome.CDS.869 or CCESR16_IDBA.bin.002.genome.CDS.865) and (CCESR16_IDBA.bin.002.genome.CDS.1696 or CCESR16_IDBA.bin.002.genome.CDS.1515 or CCESR16_IDBA.bin.002.genome.CDS.2195 or CCESR16_IDBA.bin.002.genome.CDS.4070)) or (CCESR16_IDBA.bin.002.genome.CDS.885 or CCESR16_IDBA.bin.002.genome.CDS.147) or CCESR16_IDBA.bin.002.genome.CDS.1092

3. 3R 3 Hydroxyhexanoyl acyl carrier protein NADP plus oxidoreductase c1, EC 1.1.1.100, 2.3.1.85, 2.3.1.86
   NADP + D-3-Hydroxyhexanoyl-[acp] ⇌ NADPH + 3-Oxohexanoyl-[acp]  (cytosol_1)
   Genes: CCESR16_IDBA.bin.002.genome.CDS.867 or CCESR16_IDBA.bin.002.genome.CDS.498 or CCESR16_IDBA.bin.002.genome.CDS.2190 or CCESR16_IDBA.bin.002.genome.CDS.864 or CCESR16_IDBA.bin.002.genome.CDS.2570 or CCESR16_IDBA.bin.002.genome.CDS.430

4. Acyl carrier protein acetyltransferase c1
   CoA + H+ + hexadecanoyl-acp ⇌ Palmitoyl-CoA + ACP  (cytosol_1)
   Genes: CCESR16_IDBA.bin.002.genome.CDS.1926

5. Malonyl CoA acyl carrier protein S malonyltransferase c1, EC 2.3.1.39, 2.3.1.85, 2.3.1.86
   H+ + Malonyl-CoA + ACP ⇌ CoA + Malonyl-acyl-carrierprotein-  (cytosol_1)
   Genes: CCESR16_IDBA.bin.002.genome.CDS.1926

6. hexanoyl acyl carrier protein malonyl acyl carrier protein C acyltransferase decarboxylating c1, EC 2.3.1.179, 2.3.1.180, 2.3.1.41
   H+ + Hexanoyl-ACP + Malonyl-acyl-carrierprotein- → CO2 + 3-oxooctanoyl-acp + ACP  (cytosol_1)
   Genes: ((CCESR16_IDBA.bin.002.genome.CDS.2195 or CCESR16_IDBA.bin.002.genome.CDS.1515 or CCESR16_IDBA.bin.002.genome.CDS.4070 or CCESR16_IDBA.bin.002.genome.CDS.1696) and (CCESR16_IDBA.bin.002.genome.CDS.869 or CCESR16_IDBA.bin.002.genome.CDS.1220 or CCESR16_IDBA.bin.002.genome.CDS.865)) or (CCESR16_IDBA.bin.002.genome.CDS.885 or CCESR16_IDBA.bin.002.genome.CDS.147) or CCESR16_IDBA.bin.002.genome.CDS.1092

7. 3R 3 Hydroxyoctanoyl acyl carrier protein NADP plus oxidoreductase c1, EC 1.1.1.100, 2.3.1.85, 2.3.1.86
   NADP + (R)-3-Hydroxyoctanoyl-[acyl-carrier protein] ⇌ NADPH + H+ + 3-oxooctanoyl-acp  (cytosol_1)
   Genes: CCESR16_IDBA.bin.002.genome.CDS.864 or CCESR16_IDBA.bin.002.genome.CDS.2570 or CCESR16_IDBA.bin.002.genome.CDS.430 or CCESR16_IDBA.bin.002.genome.CDS.2190 or CCESR16_IDBA.bin.002.genome.CDS.498 or CCESR16_IDBA.bin.002.genome.CDS.867

8. acetyl CoA acyl carrier protein S acetyltransferase c1, EC 2.3.1.179, 2.3.1.180, 2.3.1.38
   Acetyl-CoA + ACP ⇌ CoA + Acetyl-ACP  (cytosol_1)
   Genes: (CCESR16_IDBA.bin.002.genome.CDS.1515 or CCESR16_IDBA.bin.002.genome.CDS.2195 or CCESR16_IDBA.bin.002.genome.CDS.4070 or CCESR16_IDBA.bin.002.genome.CDS.1696) and (CCESR16_IDBA.bin.002.genome.CDS.865 or CCESR16_IDBA.bin.002.genome.CDS.1220 or CCESR16_IDBA.bin.002.genome.CDS.869)

9. Acyl acyl carrier protein malonyl acyl carrier protein C acyltransferase decarboxylating c1, EC 2.3.1.179, 2.3.1.180, 2.3.1.41
   Malonyl-acyl-carrierprotein- + Acetyl-ACP → CO2 + Acetoacetyl-ACP + ACP  (cytosol_1)
   Genes: ((CCESR16_IDBA.bin.002.genome.CDS.1696 or CCESR16_IDBA.bin.002.genome.CDS.2195 or CCESR16_IDBA.bin.002.genome.CDS.1515 or CCESR16_IDBA.bin.002.genome.CDS.4070) and (CCESR16_IDBA.bin.002.genome.CDS.865 or CCESR16_IDBA.bin.002.genome.CDS.869 or CCESR16_IDBA.bin.002.genome.CDS.1220)) or (CCESR16_IDBA.bin.002.genome.CDS.885 or CCESR16_IDBA.bin.002.genome.CDS.147) or CCESR16_IDBA.bin.002.genome.CDS.1092

10. 3R 3 Hydroxybutanoyl acyl carrier protein NADP plus oxidoreductase c1, EC 1.1.1.100, 2.3.1.85, 2.3.1.86
   NADP + (R)-3-Hydroxybutanoyl-[acyl-carrier protein] ⇌ NADPH + Acetoacetyl-ACP  (cytosol_1)
   Genes: CCESR16_IDBA.bin.002.genome.CDS.864 or CCESR16_IDBA.bin.002.genome.CDS.2570 or CCESR16_IDBA.bin.002.genome.CDS.430 or CCESR16_IDBA.bin.002.genome.CDS.2190 or CCESR16_IDBA.bin.002.genome.CDS.498 or CCESR16_IDBA.bin.002.genome.CDS.867

11. Decanoyl acyl carrier protein malonyl acyl carrier protein C acyltransferase decarboxylating c1, EC 2.3.1.179, 2.3.1.180, 2.3.1.41
   Decanoyl-ACP + Malonyl-acyl-carrierprotein- → CO2 + 3-oxododecanoyl-acp + ACP  (cytosol_1)
   Genes: ((CCESR16_IDBA.bin.002.genome.CDS.869 or CCESR16_IDBA.bin.002.genome.CDS.1220 or CCESR16_IDBA.bin.002.genome.CDS.865) and (CCESR16_IDBA.bin.002.genome.CDS.1696 or CCESR16_IDBA.bin.002.genome.CDS.4070 or CCESR16_IDBA.bin.002.genome.CDS.1515 or CCESR16_IDBA.bin.002.genome.CDS.2195)) or (CCESR16_IDBA.bin.002.genome.CDS.885 or CCESR16_IDBA.bin.002.genome.CDS.147) or CCESR16_IDBA.bin.002.genome.CDS.1092

12. 3R 3 Hydroxydodecanoyl acyl carrier protein NADP plus oxidoreductase c1, EC 1.1.1.100, 2.3.1.85, 2.3.1.86
   NADP + D-3-Hydroxydodecanoyl-[acp] ⇌ NADPH + 3-oxododecanoyl-acp  (cytosol_1)
   Genes: CCESR16_IDBA.bin.002.genome.CDS.867 or CCESR16_IDBA.bin.002.genome.CDS.498 or CCESR16_IDBA.bin.002.genome.CDS.2190 or CCESR16_IDBA.bin.002.genome.CDS.864 or CCESR16_IDBA.bin.002.genome.CDS.430 or CCESR16_IDBA.bin.002.genome.CDS.2570

13. dodecanoyl acyl carrier protein malonyl acyl carrier protein C acyltransferase decarboxylating c1, EC 2.3.1.179, 2.3.1.180, 2.3.1.41
   Dodecanoyl-ACP + Malonyl-acyl-carrierprotein- → CO2 + 3-oxotetradecanoyl-acp + ACP  (cytosol_1)
   Genes: ((CCESR16_IDBA.bin.002.genome.CDS.1696 or CCESR16_IDBA.bin.002.genome.CDS.1515 or CCESR16_IDBA.bin.002.genome.CDS.2195 or CCESR16_IDBA.bin.002.genome.CDS.4070) and (CCESR16_IDBA.bin.002.genome.CDS.865 or CCESR16_IDBA.bin.002.genome.CDS.869 or CCESR16_IDBA.bin.002.genome.CDS.1220)) or (CCESR16_IDBA.bin.002.genome.CDS.885 or CCESR16_IDBA.bin.002.genome.CDS.147) or CCESR16_IDBA.bin.002.genome.CDS.1092

14. 3R 3 Hydroxytetradecanoyl acyl carrier protein NADP plus oxidoreductase c1, EC 1.1.1.100, 2.3.1.85, 2.3.1.86
   NADP + HMA ⇌ NADPH + 3-oxotetradecanoyl-acp  (cytosol_1)
   Genes: CCESR16_IDBA.bin.002.genome.CDS.2190 or CCESR16_IDBA.bin.002.genome.CDS.864 or CCESR16_IDBA.bin.002.genome.CDS.2570 or CCESR16_IDBA.bin.002.genome.CDS.430 or CCESR16_IDBA.bin.002.genome.CDS.867 or CCESR16_IDBA.bin.002.genome.CDS.498

15. Tetradecanoyl acyl carrier protein malonyl acyl carrier protein C acyltransferase decarboxylating c1, EC 2.3.1.179, 2.3.1.180, 2.3.1.41
   Myristoyl-ACP + Malonyl-acyl-carrierprotein- → CO2 + 3-oxohexadecanoyl-acp + ACP  (cytosol_1)
   Genes: ((CCESR16_IDBA.bin.002.genome.CDS.1696 or CCESR16_IDBA.bin.002.genome.CDS.4070 or CCESR16_IDBA.bin.002.genome.CDS.1515 or CCESR16_IDBA.bin.002.genome.CDS.2195) and (CCESR16_IDBA.bin.002.genome.CDS.1220 or CCESR16_IDBA.bin.002.genome.CDS.869 or CCESR16_IDBA.bin.002.genome.CDS.865)) or (CCESR16_IDBA.bin.002.genome.CDS.885 or CCESR16_IDBA.bin.002.genome.CDS.147) or CCESR16_IDBA.bin.002.genome.CDS.1092

16. 3R 3 Hydroxypalmitoyl acyl carrier protein NADP plus oxidoreductase c1, EC 1.1.1.100, 2.3.1.85, 2.3.1.86
   NADP + R-3-hydroxypalmitoyl-acyl-carrierprotein- ⇌ NADPH + 3-oxohexadecanoyl-acp  (cytosol_1)
   Genes: CCESR16_IDBA.bin.002.genome.CDS.864 or CCESR16_IDBA.bin.002.genome.CDS.430 or CCESR16_IDBA.bin.002.genome.CDS.2570 or CCESR16_IDBA.bin.002.genome.CDS.2190 or CCESR16_IDBA.bin.002.genome.CDS.498 or CCESR16_IDBA.bin.002.genome.CDS.867

17. Octanoyl acyl carrier protein malonyl acyl carrier protein C acyltransferase decarboxylating c1, EC 2.3.1.179, 2.3.1.180, 2.3.1.41
   Octanoyl-ACP + Malonyl-acyl-carrierprotein- → CO2 + 3-oxodecanoyl-acp + ACP  (cytosol_1)
   Genes: ((CCESR16_IDBA.bin.002.genome.CDS.865 or CCESR16_IDBA.bin.002.genome.CDS.1220 or CCESR16_IDBA.bin.002.genome.CDS.869) and (CCESR16_IDBA.bin.002.genome.CDS.2195 or CCESR16_IDBA.bin.002.genome.CDS.1515 or CCESR16_IDBA.bin.002.genome.CDS.4070 or CCESR16_IDBA.bin.002.genome.CDS.1696)) or (CCESR16_IDBA.bin.002.genome.CDS.147 or CCESR16_IDBA.bin.002.genome.CDS.885) or CCESR16_IDBA.bin.002.genome.CDS.1092

18. 3R 3 Hydroxydecanoyl acyl carrier protein NADP plus oxidoreductase c1, EC 1.1.1.100, 2.3.1.85, 2.3.1.86
   NADP + (R)-3-Hydroxydecanoyl-[acyl-carrier protein] ⇌ NADPH + H+ + 3-oxodecanoyl-acp  (cytosol_1)
   Genes: CCESR16_IDBA.bin.002.genome.CDS.2570 or CCESR16_IDBA.bin.002.genome.CDS.430 or CCESR16_IDBA.bin.002.genome.CDS.864 or CCESR16_IDBA.bin.002.genome.CDS.2190 or CCESR16_IDBA.bin.002.genome.CDS.498 or CCESR16_IDBA.bin.002.genome.CDS.867

19. Tetradecanoyl acyl carrier protein malonyl CoA C acyltransferasedecarboxylating oxoacyl and enoyl reducing and thioester hydrolysing c1, EC 1.3.1.10, 2.3.1.85
   NADPH + 2 H+ + (2E)-Tetradecenoyl-[acp] → NADP + Myristoyl-ACP  (cytosol_1)
   Genes: CCESR16_IDBA.bin.002.genome.CDS.324

20. Decanoyl acyl carrier protein malonyl CoA C acyltransferasedecarboxylating oxoacyl and enoyl reducing and thioester hydrolysing c1, EC 1.3.1.10, 2.3.1.85
   NADPH + 2 H+ + (2E)-Decenoyl-[acp] → NADP + Decanoyl-ACP  (cytosol_1)
   Genes: CCESR16_IDBA.bin.002.genome.CDS.324

21. Hexanoyl acyl carrier protein oxoacyl and enoyl reducing and thioester hydrolysing c1, EC 1.3.1.10, 1.3.1.39, 2.3.1.85
   NADPH + H+ + (2E)-Hexenoyl-[acp] → NADP + Hexanoyl-ACP  (cytosol_1)
   Genes: CCESR16_IDBA.bin.002.genome.CDS.324

22. Palmitate CoA ligase AMP forming c1, EC 6.2.1.3
   ATP + CoA + Palmitate → PPi + AMP + H+ + Palmitoyl-CoA  (cytosol_1)
   Genes: CCESR16_IDBA.bin.002.genome.CDS.2781 or CCESR16_IDBA.bin.002.genome.CDS.2688

23. Hexadecanoyl acyl carrier protein malonyl CoA C acyltransferasedecarboxylating oxoacyl and enoyl reducing and thioester hydrolysing c1, EC 1.3.1.10, 2.3.1.85
   NADPH + H+ + (2E)-Hexadecenoyl-[acp] → NADP + hexadecanoyl-acp  (cytosol_1)
   Genes: CCESR16_IDBA.bin.002.genome.CDS.324

24. Dodecanoyl acyl carrier protein malonyl CoA C acyltransferasedecarboxylating oxoacyl and enoyl reducing and thioester hydrolysing c1, EC 1.3.1.10, 1.3.1.39, 2.3.1.85
   NADPH + 2 H+ + (2E)-Dodecenoyl-[acp] → NADP + Dodecanoyl-ACP  (cytosol_1)
   Genes: CCESR16_IDBA.bin.002.genome.CDS.324

25. Octanoyl acyl carrier protein malonyl CoA C acyltransferasedecarboxylating oxoacyl and enoyl reducing and thioester hydrolysing c1, EC 1.3.1.10, 1.3.1.39, 2.3.1.85
   NADPH + H+ + (2E)-Octenoyl-[acp] → NADP + Octanoyl-ACP  (cytosol_1)
   Genes: CCESR16_IDBA.bin.002.genome.CDS.324

26. Butyryl acyl carrier protein malonyl CoA C acyltransferasedecarboxylating oxoacyl and enoyl reducing and thioester hydrolysing c2, EC 1.3.1.10
   NADPH + 2 H+ + But-2-enoyl-[acyl-carrier protein] → NADP + Butyryl-ACP  (cytosol_2)
   Genes: CCESR16_IDBA.bin.001.genome.CDS.4895

27. butyryl acyl carrier protein malonyl acyl carrier protein C acyltransferase decarboxylating c2, EC 2.3.1.179, 2.3.1.180, 2.3.1.41
   Butyryl-ACP + Malonyl-acyl-carrierprotein- → CO2 + 3-Oxohexanoyl-[acp] + ACP  (cytosol_2)
   Genes: (CCESR16_IDBA.bin.001.genome.CDS.1074 or CCESR16_IDBA.bin.001.genome.CDS.3588) and (CCESR16_IDBA.bin.001.genome.CDS.3592 or CCESR16_IDBA.bin.001.genome.CDS.1957 or CCESR16_IDBA.bin.001.genome.CDS.5609 or CCESR16_IDBA.bin.001.genome.CDS.1080)

28. 3R 3 Hydroxyhexanoyl acyl carrier protein NADP plus oxidoreductase c2, EC 1.1.1.100, 2.3.1.85, 2.3.1.86
   NADP + D-3-Hydroxyhexanoyl-[acp] ⇌ NADPH + 3-Oxohexanoyl-[acp]  (cytosol_2)
   Genes: CCESR16_IDBA.bin.001.genome.CDS.3590 or CCESR16_IDBA.bin.001.genome.CDS.6529 or CCESR16_IDBA.bin.001.genome.CDS.3888 or CCESR16_IDBA.bin.001.genome.CDS.2488 or CCESR16_IDBA.bin.001.genome.CDS.6416 or CCESR16_IDBA.bin.001.genome.CDS.1111 or CCESR16_IDBA.bin.001.genome.CDS.4367 or CCESR16_IDBA.bin.001.genome.CDS.5997 or CCESR16_IDBA.bin.001.genome.CDS.1305 or CCESR16_IDBA.bin.001.genome.CDS.5773 or CCESR16_IDBA.bin.001.genome.CDS.6528 or CCESR16_IDBA.bin.001.genome.CDS.1280 or CCESR16_IDBA.bin.001.genome.CDS.3630 or CCESR16_IDBA.bin.001.genome.CDS.2998 or CCESR16_IDBA.bin.001.genome.CDS.841 or CCESR16_IDBA.bin.001.genome.CDS.4033 or CCESR16_IDBA.bin.001.genome.CDS.912 or CCESR16_IDBA.bin.001.genome.CDS.2959 or CCESR16_IDBA.bin.001.genome.CDS.6533 or CCESR16_IDBA.bin.001.genome.CDS.1301 or CCESR16_IDBA.bin.001.genome.CDS.5582 or CCESR16_IDBA.bin.001.genome.CDS.313 or CCESR16_IDBA.bin.001.genome.CDS.764 or CCESR16_IDBA.bin.001.genome.CDS.1888 or CCESR16_IDBA.bin.001.genome.CDS.1705

29. Acyl carrier protein acetyltransferase c2
   CoA + H+ + hexadecanoyl-acp ⇌ Palmitoyl-CoA + ACP  (cytosol_2)
   Genes: CCESR16_IDBA.bin.001.genome.CDS.3169 or CCESR16_IDBA.bin.001.genome.CDS.3589

30. Malonyl CoA acyl carrier protein S malonyltransferase c2, EC 2.3.1.39, 2.3.1.85, 2.3.1.86
   H+ + Malonyl-CoA + ACP ⇌ CoA + Malonyl-acyl-carrierprotein-  (cytosol_2)
   Genes: CCESR16_IDBA.bin.001.genome.CDS.3169 or CCESR16_IDBA.bin.001.genome.CDS.3589

31. hexanoyl acyl carrier protein malonyl acyl carrier protein C acyltransferase decarboxylating c2, EC 2.3.1.179, 2.3.1.180, 2.3.1.41
   H+ + Hexanoyl-ACP + Malonyl-acyl-carrierprotein- → CO2 + 3-oxooctanoyl-acp + ACP  (cytosol_2)
   Genes: (CCESR16_IDBA.bin.001.genome.CDS.3588 or CCESR16_IDBA.bin.001.genome.CDS.1074) and (CCESR16_IDBA.bin.001.genome.CDS.3592 or CCESR16_IDBA.bin.001.genome.CDS.1957 or CCESR16_IDBA.bin.001.genome.CDS.5609 or CCESR16_IDBA.bin.001.genome.CDS.1080)

32. 3R 3 Hydroxyoctanoyl acyl carrier protein NADP plus oxidoreductase c2, EC 1.1.1.100, 2.3.1.85, 2.3.1.86
   NADP + (R)-3-Hydroxyoctanoyl-[acyl-carrier protein] ⇌ NADPH + H+ + 3-oxooctanoyl-acp  (cytosol_2)
   Genes: CCESR16_IDBA.bin.001.genome.CDS.4033 or CCESR16_IDBA.bin.001.genome.CDS.912 or CCESR16_IDBA.bin.001.genome.CDS.2959 or CCESR16_IDBA.bin.001.genome.CDS.1301 or CCESR16_IDBA.bin.001.genome.CDS.6533 or CCESR16_IDBA.bin.001.genome.CDS.5582 or CCESR16_IDBA.bin.001.genome.CDS.313 or CCESR16_IDBA.bin.001.genome.CDS.1705 or CCESR16_IDBA.bin.001.genome.CDS.1888 or CCESR16_IDBA.bin.001.genome.CDS.764 or CCESR16_IDBA.bin.001.genome.CDS.3888 or CCESR16_IDBA.bin.001.genome.CDS.3590 or CCESR16_IDBA.bin.001.genome.CDS.6529 or CCESR16_IDBA.bin.001.genome.CDS.5997 or CCESR16_IDBA.bin.001.genome.CDS.4367 or CCESR16_IDBA.bin.001.genome.CDS.2488 or CCESR16_IDBA.bin.001.genome.CDS.6416 or CCESR16_IDBA.bin.001.genome.CDS.1111 or CCESR16_IDBA.bin.001.genome.CDS.5773 or CCESR16_IDBA.bin.001.genome.CDS.1305 or CCESR16_IDBA.bin.001.genome.CDS.1280 or CCESR16_IDBA.bin.001.genome.CDS.6528 or CCESR16_IDBA.bin.001.genome.CDS.3630 or CCESR16_IDBA.bin.001.genome.CDS.2998 or CCESR16_IDBA.bin.001.genome.CDS.841

33. fatty-acyl-ACP hydrolase, EC 3.1.2.-, 3.1.2.14
   H2O + Octanoyl-ACP ⇌ H+ + octanoate + ACP  (cytosol_2)
   Genes: CCESR16_IDBA.bin.001.genome.CDS.5792

34. acetyl CoA acyl carrier protein S acetyltransferase c2, EC 2.3.1.179, 2.3.1.180, 2.3.1.38
   Acetyl-CoA + ACP ⇌ CoA + Acetyl-ACP  (cytosol_2)
   Genes: (CCESR16_IDBA.bin.001.genome.CDS.1074 or CCESR16_IDBA.bin.001.genome.CDS.3588) and (CCESR16_IDBA.bin.001.genome.CDS.3592 or CCESR16_IDBA.bin.001.genome.CDS.1957 or CCESR16_IDBA.bin.001.genome.CDS.5609 or CCESR16_IDBA.bin.001.genome.CDS.1080)

35. Acyl acyl carrier protein malonyl acyl carrier protein C acyltransferase decarboxylating c2, EC 2.3.1.179, 2.3.1.180, 2.3.1.41
   Malonyl-acyl-carrierprotein- + Acetyl-ACP → CO2 + Acetoacetyl-ACP + ACP  (cytosol_2)
   Genes: (CCESR16_IDBA.bin.001.genome.CDS.1080 or CCESR16_IDBA.bin.001.genome.CDS.5609 or CCESR16_IDBA.bin.001.genome.CDS.1957 or CCESR16_IDBA.bin.001.genome.CDS.3592) and (CCESR16_IDBA.bin.001.genome.CDS.1074 or CCESR16_IDBA.bin.001.genome.CDS.3588)

36. 3R 3 Hydroxybutanoyl acyl carrier protein NADP plus oxidoreductase c2, EC 1.1.1.100, 2.3.1.85, 2.3.1.86
   NADP + (R)-3-Hydroxybutanoyl-[acyl-carrier protein] ⇌ NADPH + Acetoacetyl-ACP  (cytosol_2)
   Genes: CCESR16_IDBA.bin.001.genome.CDS.2998 or CCESR16_IDBA.bin.001.genome.CDS.841 or CCESR16_IDBA.bin.001.genome.CDS.1280 or CCESR16_IDBA.bin.001.genome.CDS.6528 or CCESR16_IDBA.bin.001.genome.CDS.3630 or CCESR16_IDBA.bin.001.genome.CDS.5773 or CCESR16_IDBA.bin.001.genome.CDS.1305 or CCESR16_IDBA.bin.001.genome.CDS.5997 or CCESR16_IDBA.bin.001.genome.CDS.4367 or CCESR16_IDBA.bin.001.genome.CDS.1111 or CCESR16_IDBA.bin.001.genome.CDS.6416 or CCESR16_IDBA.bin.001.genome.CDS.2488 or CCESR16_IDBA.bin.001.genome.CDS.3888 or CCESR16_IDBA.bin.001.genome.CDS.6529 or CCESR16_IDBA.bin.001.genome.CDS.3590 or CCESR16_IDBA.bin.001.genome.CDS.1705 or CCESR16_IDBA.bin.001.genome.CDS.1888 or CCESR16_IDBA.bin.001.genome.CDS.764 or CCESR16_IDBA.bin.001.genome.CDS.313 or CCESR16_IDBA.bin.001.genome.CDS.5582 or CCESR16_IDBA.bin.001.genome.CDS.6533 or CCESR16_IDBA.bin.001.genome.CDS.1301 or CCESR16_IDBA.bin.001.genome.CDS.2959 or CCESR16_IDBA.bin.001.genome.CDS.912 or CCESR16_IDBA.bin.001.genome.CDS.4033

37. fatty-acyl-ACP hydrolase, EC 3.1.2.-, 3.1.2.14
   H2O + Decanoyl-ACP ⇌ H+ + Decanoate + ACP  (cytosol_2)
   Genes: CCESR16_IDBA.bin.001.genome.CDS.5792

38. Decanoyl acyl carrier protein malonyl acyl carrier protein C acyltransferase decarboxylating c2, EC 2.3.1.179, 2.3.1.180, 2.3.1.41
   Decanoyl-ACP + Malonyl-acyl-carrierprotein- → CO2 + 3-oxododecanoyl-acp + ACP  (cytosol_2)
   Genes: (CCESR16_IDBA.bin.001.genome.CDS.3592 or CCESR16_IDBA.bin.001.genome.CDS.1957 or CCESR16_IDBA.bin.001.genome.CDS.1080 or CCESR16_IDBA.bin.001.genome.CDS.5609) and (CCESR16_IDBA.bin.001.genome.CDS.3588 or CCESR16_IDBA.bin.001.genome.CDS.1074)

39. 3R 3 Hydroxydodecanoyl acyl carrier protein NADP plus oxidoreductase c2, EC 1.1.1.100, 2.3.1.85, 2.3.1.86
   NADP + D-3-Hydroxydodecanoyl-[acp] ⇌ NADPH + 3-oxododecanoyl-acp  (cytosol_2)
   Genes: CCESR16_IDBA.bin.001.genome.CDS.5582 or CCESR16_IDBA.bin.001.genome.CDS.1301 or CCESR16_IDBA.bin.001.genome.CDS.6533 or CCESR16_IDBA.bin.001.genome.CDS.2959 or CCESR16_IDBA.bin.001.genome.CDS.912 or CCESR16_IDBA.bin.001.genome.CDS.4033 or CCESR16_IDBA.bin.001.genome.CDS.1705 or CCESR16_IDBA.bin.001.genome.CDS.1888 or CCESR16_IDBA.bin.001.genome.CDS.764 or CCESR16_IDBA.bin.001.genome.CDS.313 or CCESR16_IDBA.bin.001.genome.CDS.5997 or CCESR16_IDBA.bin.001.genome.CDS.4367 or CCESR16_IDBA.bin.001.genome.CDS.1111 or CCESR16_IDBA.bin.001.genome.CDS.6416 or CCESR16_IDBA.bin.001.genome.CDS.2488 or CCESR16_IDBA.bin.001.genome.CDS.3888 or CCESR16_IDBA.bin.001.genome.CDS.6529 or CCESR16_IDBA.bin.001.genome.CDS.3590 or CCESR16_IDBA.bin.001.genome.CDS.2998 or CCESR16_IDBA.bin.001.genome.CDS.841 or CCESR16_IDBA.bin.001.genome.CDS.6528 or CCESR16_IDBA.bin.001.genome.CDS.3630 or CCESR16_IDBA.bin.001.genome.CDS.1280 or CCESR16_IDBA.bin.001.genome.CDS.1305 or CCESR16_IDBA.bin.001.genome.CDS.5773

40. dodecanoyl acyl carrier protein malonyl acyl carrier protein C acyltransferase decarboxylating c2, EC 2.3.1.179, 2.3.1.180, 2.3.1.41
   Dodecanoyl-ACP + Malonyl-acyl-carrierprotein- → CO2 + 3-oxotetradecanoyl-acp + ACP  (cytosol_2)
   Genes: (CCESR16_IDBA.bin.001.genome.CDS.1957 or CCESR16_IDBA.bin.001.genome.CDS.1080 or CCESR16_IDBA.bin.001.genome.CDS.5609 or CCESR16_IDBA.bin.001.genome.CDS.3592) and (CCESR16_IDBA.bin.001.genome.CDS.1074 or CCESR16_IDBA.bin.001.genome.CDS.3588)

41. 3R 3 Hydroxytetradecanoyl acyl carrier protein NADP plus oxidoreductase c2, EC 1.1.1.100, 2.3.1.85, 2.3.1.86
   NADP + HMA ⇌ NADPH + 3-oxotetradecanoyl-acp  (cytosol_2)
   Genes: CCESR16_IDBA.bin.001.genome.CDS.5997 or CCESR16_IDBA.bin.001.genome.CDS.4367 or CCESR16_IDBA.bin.001.genome.CDS.1111 or CCESR16_IDBA.bin.001.genome.CDS.6416 or CCESR16_IDBA.bin.001.genome.CDS.2488 or CCESR16_IDBA.bin.001.genome.CDS.3888 or CCESR16_IDBA.bin.001.genome.CDS.6529 or CCESR16_IDBA.bin.001.genome.CDS.3590 or CCESR16_IDBA.bin.001.genome.CDS.2998 or CCESR16_IDBA.bin.001.genome.CDS.841 or CCESR16_IDBA.bin.001.genome.CDS.1280 or CCESR16_IDBA.bin.001.genome.CDS.6528 or CCESR16_IDBA.bin.001.genome.CDS.3630 or CCESR16_IDBA.bin.001.genome.CDS.5773 or CCESR16_IDBA.bin.001.genome.CDS.1305 or CCESR16_IDBA.bin.001.genome.CDS.5582 or CCESR16_IDBA.bin.001.genome.CDS.1301 or CCESR16_IDBA.bin.001.genome.CDS.6533 or CCESR16_IDBA.bin.001.genome.CDS.912 or CCESR16_IDBA.bin.001.genome.CDS.2959 or CCESR16_IDBA.bin.001.genome.CDS.4033 or CCESR16_IDBA.bin.001.genome.CDS.1888 or CCESR16_IDBA.bin.001.genome.CDS.1705 or CCESR16_IDBA.bin.001.genome.CDS.764 or CCESR16_IDBA.bin.001.genome.CDS.313

42. Tetradecanoyl acyl carrier protein malonyl acyl carrier protein C acyltransferase decarboxylating c2, EC 2.3.1.179, 2.3.1.180, 2.3.1.41
   Myristoyl-ACP + Malonyl-acyl-carrierprotein- → CO2 + 3-oxohexadecanoyl-acp + ACP  (cytosol_2)
   Genes: (CCESR16_IDBA.bin.001.genome.CDS.3588 or CCESR16_IDBA.bin.001.genome.CDS.1074) and (CCESR16_IDBA.bin.001.genome.CDS.3592 or CCESR16_IDBA.bin.001.genome.CDS.1080 or CCESR16_IDBA.bin.001.genome.CDS.5609 or CCESR16_IDBA.bin.001.genome.CDS.1957)

43. 3R 3 Hydroxypalmitoyl acyl carrier protein NADP plus oxidoreductase c2, EC 1.1.1.100, 2.3.1.85, 2.3.1.86
   NADP + R-3-hydroxypalmitoyl-acyl-carrierprotein- ⇌ NADPH + 3-oxohexadecanoyl-acp  (cytosol_2)
   Genes: CCESR16_IDBA.bin.001.genome.CDS.3888 or CCESR16_IDBA.bin.001.genome.CDS.6529 or CCESR16_IDBA.bin.001.genome.CDS.3590 or CCESR16_IDBA.bin.001.genome.CDS.5997 or CCESR16_IDBA.bin.001.genome.CDS.4367 or CCESR16_IDBA.bin.001.genome.CDS.1111 or CCESR16_IDBA.bin.001.genome.CDS.6416 or CCESR16_IDBA.bin.001.genome.CDS.2488 or CCESR16_IDBA.bin.001.genome.CDS.6528 or CCESR16_IDBA.bin.001.genome.CDS.1280 or CCESR16_IDBA.bin.001.genome.CDS.3630 or CCESR16_IDBA.bin.001.genome.CDS.1305 or CCESR16_IDBA.bin.001.genome.CDS.5773 or CCESR16_IDBA.bin.001.genome.CDS.2998 or CCESR16_IDBA.bin.001.genome.CDS.841 or CCESR16_IDBA.bin.001.genome.CDS.2959 or CCESR16_IDBA.bin.001.genome.CDS.912 or CCESR16_IDBA.bin.001.genome.CDS.4033 or CCESR16_IDBA.bin.001.genome.CDS.5582 or CCESR16_IDBA.bin.001.genome.CDS.1301 or CCESR16_IDBA.bin.001.genome.CDS.6533 or CCESR16_IDBA.bin.001.genome.CDS.313 or CCESR16_IDBA.bin.001.genome.CDS.1705 or CCESR16_IDBA.bin.001.genome.CDS.1888 or CCESR16_IDBA.bin.001.genome.CDS.764

44. Octanoyl acyl carrier protein malonyl acyl carrier protein C acyltransferase decarboxylating c2, EC 2.3.1.179, 2.3.1.180, 2.3.1.41
   Octanoyl-ACP + Malonyl-acyl-carrierprotein- → CO2 + 3-oxodecanoyl-acp + ACP  (cytosol_2)
   Genes: (CCESR16_IDBA.bin.001.genome.CDS.1957 or CCESR16_IDBA.bin.001.genome.CDS.5609 or CCESR16_IDBA.bin.001.genome.CDS.1080 or CCESR16_IDBA.bin.001.genome.CDS.3592) and (CCESR16_IDBA.bin.001.genome.CDS.3588 or CCESR16_IDBA.bin.001.genome.CDS.1074)

45. 3R 3 Hydroxydecanoyl acyl carrier protein NADP plus oxidoreductase c2, EC 1.1.1.100, 2.3.1.85, 2.3.1.86
   NADP + (R)-3-Hydroxydecanoyl-[acyl-carrier protein] ⇌ NADPH + H+ + 3-oxodecanoyl-acp  (cytosol_2)
   Genes: CCESR16_IDBA.bin.001.genome.CDS.1301 or CCESR16_IDBA.bin.001.genome.CDS.6533 or CCESR16_IDBA.bin.001.genome.CDS.5582 or CCESR16_IDBA.bin.001.genome.CDS.4033 or CCESR16_IDBA.bin.001.genome.CDS.2959 or CCESR16_IDBA.bin.001.genome.CDS.912 or CCESR16_IDBA.bin.001.genome.CDS.1705 or CCESR16_IDBA.bin.001.genome.CDS.1888 or CCESR16_IDBA.bin.001.genome.CDS.764 or CCESR16_IDBA.bin.001.genome.CDS.313 or CCESR16_IDBA.bin.001.genome.CDS.5997 or CCESR16_IDBA.bin.001.genome.CDS.4367 or CCESR16_IDBA.bin.001.genome.CDS.6416 or CCESR16_IDBA.bin.001.genome.CDS.2488 or CCESR16_IDBA.bin.001.genome.CDS.1111 or CCESR16_IDBA.bin.001.genome.CDS.3888 or CCESR16_IDBA.bin.001.genome.CDS.3590 or CCESR16_IDBA.bin.001.genome.CDS.6529 or CCESR16_IDBA.bin.001.genome.CDS.2998 or CCESR16_IDBA.bin.001.genome.CDS.841 or CCESR16_IDBA.bin.001.genome.CDS.5773 or CCESR16_IDBA.bin.001.genome.CDS.1305 or CCESR16_IDBA.bin.001.genome.CDS.3630 or CCESR16_IDBA.bin.001.genome.CDS.6528 or CCESR16_IDBA.bin.001.genome.CDS.1280

46. Dodecanoyl acyl carrier protein malonyl CoA C acyltransferasedecarboxylating oxoacyl and enoyl reducing c2, EC 1.3.1.9, 2.3.1.86
   NADH + 2 H+ + (2E)-Dodecenoyl-[acp] → NAD + Dodecanoyl-ACP  (cytosol_2)
   Genes: CCESR16_IDBA.bin.001.genome.CDS.4427

47. Tetradecanoyl acyl carrier protein malonyl CoA C acyltransferasedecarboxylating oxoacyl and enoyl reducing and thioester hydrolysing c2, EC 1.3.1.10, 2.3.1.85
   NADPH + 2 H+ + (2E)-Tetradecenoyl-[acp] → NADP + Myristoyl-ACP  (cytosol_2)
   Genes: CCESR16_IDBA.bin.001.genome.CDS.4895

48. Decanoyl acyl carrier protein malonyl CoA C acyltransferasedecarboxylating oxoacyl and enoyl reducing c2, EC 1.3.1.9, 2.3.1.86
   NADH + 2 H+ + (2E)-Decenoyl-[acp] → NAD + Decanoyl-ACP  (cytosol_2)
   Genes: CCESR16_IDBA.bin.001.genome.CDS.4427

49. Decanoyl acyl carrier protein malonyl CoA C acyltransferasedecarboxylating oxoacyl and enoyl reducing and thioester hydrolysing c2, EC 1.3.1.10, 2.3.1.85
   NADPH + 2 H+ + (2E)-Decenoyl-[acp] → NADP + Decanoyl-ACP  (cytosol_2)
   Genes: CCESR16_IDBA.bin.001.genome.CDS.4895

50. Butyryl acyl carrier protein malonyl CoA C acyltransferasedecarboxylating oxoacyl and enoyl reducing c2, EC 1.3.1.9, 2.3.1.86
   NADH + 2 H+ + But-2-enoyl-[acyl-carrier protein] → NAD + Butyryl-ACP  (cytosol_2)
   Genes: CCESR16_IDBA.bin.001.genome.CDS.4427

51. rxn07579, EC 1.3.1.-, 1.3.1.9
   NADH + H+ + (2E)-Octadecenoyl-[acp] ⇌ NAD + Stearoyl-[acyl-carrier protein]  (cytosol_2)
   Genes: CCESR16_IDBA.bin.001.genome.CDS.4427

52. Hexanoyl acyl carrier protein oxoacyl and enoyl reducing and thioester hydrolysing c2, EC 1.3.1.10, 1.3.1.39, 2.3.1.85
   NADPH + H+ + (2E)-Hexenoyl-[acp] → NADP + Hexanoyl-ACP  (cytosol_2)
   Genes: CCESR16_IDBA.bin.001.genome.CDS.4895

53. Octanoyl acyl carrier protein malonyl CoA C acyltransferasedecarboxylating oxoacyl and enoyl reducing c2, EC 1.3.1.9, 2.3.1.86
   NADH + H+ + (2E)-Octenoyl-[acp] → NAD + Octanoyl-ACP  (cytosol_2)
   Genes: CCESR16_IDBA.bin.001.genome.CDS.4427

54. Palmitate CoA ligase AMP forming c2, EC 6.2.1.3
   ATP + CoA + Palmitate → PPi + AMP + H+ + Palmitoyl-CoA  (cytosol_2)
   Genes: CCESR16_IDBA.bin.001.genome.CDS.2938 or CCESR16_IDBA.bin.001.genome.CDS.2176 or CCESR16_IDBA.bin.001.genome.CDS.4864 or CCESR16_IDBA.bin.001.genome.CDS.462 or CCESR16_IDBA.bin.001.genome.CDS.807 or CCESR16_IDBA.bin.001.genome.CDS.4775 or CCESR16_IDBA.bin.001.genome.CDS.3134 or CCESR16_IDBA.bin.001.genome.CDS.3163 or CCESR16_IDBA.bin.001.genome.CDS.6001 or CCESR16_IDBA.bin.001.genome.CDS.1895 or CCESR16_IDBA.bin.001.genome.CDS.3168 or CCESR16_IDBA.bin.001.genome.CDS.2110 or CCESR16_IDBA.bin.001.genome.CDS.5988 or CCESR16_IDBA.bin.001.genome.CDS.695 or CCESR16_IDBA.bin.001.genome.CDS.812 or CCESR16_IDBA.bin.001.genome.CDS.2822 or CCESR16_IDBA.bin.001.genome.CDS.2532 or CCESR16_IDBA.bin.001.genome.CDS.3080 or CCESR16_IDBA.bin.001.genome.CDS.3476 or CCESR16_IDBA.bin.001.genome.CDS.3203 or CCESR16_IDBA.bin.001.genome.CDS.3033 or CCESR16_IDBA.bin.001.genome.CDS.2016 or CCESR16_IDBA.bin.001.genome.CDS.2961 or CCESR16_IDBA.bin.001.genome.CDS.91 or CCESR16_IDBA.bin.001.genome.CDS.2289 or CCESR16_IDBA.bin.001.genome.CDS.2288 or CCESR16_IDBA.bin.001.genome.CDS.2492 or CCESR16_IDBA.bin.001.genome.CDS.3988 or CCESR16_IDBA.bin.001.genome.CDS.1016 or CCESR16_IDBA.bin.001.genome.CDS.2314

55. Hexadecanoyl acyl carrier protein malonyl CoA C acyltransferasedecarboxylating oxoacyl and enoyl reducing and thioester hydrolysing c2, EC 1.3.1.10, 2.3.1.85
   NADPH + H+ + (2E)-Hexadecenoyl-[acp] → NADP + hexadecanoyl-acp  (cytosol_2)
   Genes: CCESR16_IDBA.bin.001.genome.CDS.4895

56. Acetyl CoA carbon dioxide ligase ADP forming c2, EC 6.4.1.2
   ATP + Acetyl-CoA + H2CO3 ⇌ ADP + Phosphate + H+ + Malonyl-CoA  (cytosol_2)
   Genes: CCESR16_IDBA.bin.001.genome.CDS.92

57. Dodecanoyl acyl carrier protein malonyl CoA C acyltransferasedecarboxylating oxoacyl and enoyl reducing and thioester hydrolysing c2, EC 1.3.1.10, 1.3.1.39, 2.3.1.85
   NADPH + 2 H+ + (2E)-Dodecenoyl-[acp] → NADP + Dodecanoyl-ACP  (cytosol_2)
   Genes: CCESR16_IDBA.bin.001.genome.CDS.4895

58. Hexadecanoyl acyl carrier protein malonyl CoA C acyltransferasedecarboxylating oxoacyl and enoyl reducing c2, EC 1.3.1.9, 2.3.1.86
   NADH + H+ + (2E)-Hexadecenoyl-[acp] → NAD + hexadecanoyl-acp  (cytosol_2)
   Genes: CCESR16_IDBA.bin.001.genome.CDS.4427

59. Tetradecanoyl acyl carrier protein malonyl CoA C acyltransferasedecarboxylating oxoacyl and enoyl reducing c2, EC 1.3.1.9, 2.3.1.86
   NADH + 2 H+ + (2E)-Tetradecenoyl-[acp] → NAD + Myristoyl-ACP  (cytosol_2)
   Genes: CCESR16_IDBA.bin.001.genome.CDS.4427

60. Octanoyl acyl carrier protein malonyl CoA C acyltransferasedecarboxylating oxoacyl and enoyl reducing and thioester hydrolysing c2, EC 1.3.1.10, 1.3.1.39, 2.3.1.85
   NADPH + H+ + (2E)-Octenoyl-[acp] → NADP + Octanoyl-ACP  (cytosol_2)
   Genes: CCESR16_IDBA.bin.001.genome.CDS.4895

61. Hexanoyl acyl carrier protein malonyl CoA C acyltransferasedecarboxylating oxoacyl and enoyl reducing c2, EC 1.3.1.9, 2.3.1.86
   NADH + H+ + (2E)-Hexenoyl-[acp] → NAD + Hexanoyl-ACP  (cytosol_2)
   Genes: CCESR16_IDBA.bin.001.genome.CDS.4427

Subsystem: Fatty acid biosynthesis